# Biotin metabolism - Citrobacter sp. TBCP-5362
KEGG pathway ciq00780
Organism: Citrobacter sp. TBCP-5362 (Prokaryotes > Bacteria > Enterobacteria > Citrobacter)
Genes are placed on KEGG's reference pathway by orthology. The organism may not use every step.
Only part of this genome's gene assignments is listed here.
Class: Metabolism > Metabolism of cofactors and vitamins

[Pimeloyl-ACP biosynthesis, BioC-BioH pathway, malonyl-ACP => pimeloyl-ACP (module M00572, complete in this genome)]
Step 1: Malonyl-[acyl-carrier protein] => Malonyl-[acp] methyl ester. S-Adenosyl-L-methionine + Malonyl-[acyl-carrier protein] <=> S-Adenosyl-L-homocysteine + Malonyl-[acp] methyl ester (R09543, EC 2.1.1.197). Catalysed by malonyl-CoA O-methyltransferase: bioC (FD428_14455).
Step 2: Malonyl-[acp] methyl ester => 3-Ketoglutaryl-[acp] methyl ester. Malonyl-[acp] methyl ester + Malonyl-[acyl-carrier protein] <=> 3-Ketoglutaryl-[acp] methyl ester + CO2 + Acyl-carrier protein (R10115, EC 2.3.1.41). Catalysed by 3-oxoacyl-[acyl-carrier-protein] synthase I: FD428_01170.
Step 3: 3-Ketoglutaryl-[acp] methyl ester => 3-Hydroxyglutaryl-[acp] methyl ester. Reaction R10116.
Step 4: 3-Hydroxyglutaryl-[acp] methyl ester => Enoylglutaryl-[acp] methyl ester. 3-Hydroxyglutaryl-[acp] methyl ester <=> Enoylglutaryl-[acp] methyl ester + H2O (R10117, EC 4.2.1.59). Catalysed by 3-hydroxyacyl-[acyl-carrier-protein] dehydratase: fabZ (FD428_17360).
Step 5: Enoylglutaryl-[acp] methyl ester => Glutaryl-[acp] methyl ester. Enoylglutaryl-[acp] methyl ester + NADPH + H+ <=> Glutaryl-[acp] methyl ester + NADP+ (R10118, EC 1.3.1.10). Catalysed by enoyl-[acyl-carrier protein] reductase I: fabI (FD428_10455).
Step 6: Glutaryl-[acp] methyl ester => 3-Ketopimeloyl-[acp] methyl ester. Glutaryl-[acp] methyl ester + Malonyl-[acyl-carrier protein] <=> 3-Ketopimeloyl-[acp] methyl ester + CO2 + Acyl-carrier protein (R10119, EC 2.3.1.41). Catalysed by 3-oxoacyl-[acyl-carrier-protein] synthase I: FD428_01170.
Step 7: 3-Ketopimeloyl-[acp] methyl ester => 3-Hydroxypimeloyl-[acp] methyl ester. Reaction R10120.
Step 8: 3-Hydroxypimeloyl-[acp] methyl ester => Enoylpimeloyl-[acp] methyl ester. 3-Hydroxypimeloyl-[acp] methyl ester <=> Enoylpimeloyl-[acp] methyl ester + H2O (R10121, EC 4.2.1.59). Catalysed by 3-hydroxyacyl-[acyl-carrier-protein] dehydratase: fabZ.
Step 9: Enoylpimeloyl-[acp] methyl ester => Pimeloyl-[acyl-carrier protein] methyl ester. Enoylpimeloyl-[acp] methyl ester + NADPH + H+ <=> Pimeloyl-[acyl-carrier protein] methyl ester + NADP+ (R10122, EC 1.3.1.10). Catalysed by enoyl-[acyl-carrier protein] reductase I: fabI.
Step 10: Pimeloyl-[acyl-carrier protein] methyl ester => Pimeloyl-[acyl-carrier protein]. Pimeloyl-[acyl-carrier protein] methyl ester + H2O <=> Pimeloyl-[acyl-carrier protein] + Methanol (R09725, EC 3.1.1.85). Catalysed by pimeloyl-[acyl-carrier protein] methyl ester esterase: bioH (FD428_01545).

[Biotin biosynthesis, pimeloyl-ACP/CoA => biotin (module M00123, complete in this genome)]
Step 1: Pimeloyl-[acyl-carrier protein] => 8-Amino-7-oxononanoate. Pimeloyl-[acyl-carrier protein] + L-Alanine <=> 8-Amino-7-oxononanoate + Acyl-carrier protein + CO2 (R10124, EC 2.3.1.47). Catalysed by 8-amino-7-oxononanoate synthase: bioF (FD428_14460).
Step 2: New starting compound: Pimeloyl-CoA => 8-Amino-7-oxononanoate. Pimeloyl-CoA + L-Alanine <=> 8-Amino-7-oxononanoate + CoA + CO2 (R03210, EC 2.3.1.47). Catalysed by 8-amino-7-oxononanoate synthase: bioF.
Step 3: 8-Amino-7-oxononanoate => 7,8-Diaminononanoate. S-Adenosyl-L-methionine + 8-Amino-7-oxononanoate <=> S-Adenosyl-4-methylthio-2-oxobutanoate + 7,8-Diaminononanoate (R03231, EC 2.6.1.62). Catalysed by adenosylmethionine---8-amino-7-oxononanoate aminotransferase: bioA (FD428_14470).
Step 4: 7,8-Diaminononanoate => Dethiobiotin. ATP + 7,8-Diaminononanoate + CO2 <=> ADP + Orthophosphate + Dethiobiotin (R03182, EC 6.3.3.3). Catalysed by dethiobiotin synthetase: bioD (FD428_11440), bioD (FD428_14450).
Step 5: Dethiobiotin => Biotin. Reaction R01078.

[Further reactions]
* 8-Amino-7-(carboxyamino)nonanoate => Dethiobiotin. 8-Amino-7-(carboxyamino)nonanoate + ATP <=> Dethiobiotin + ADP + Orthophosphate (R12934, EC 6.3.3.3). Catalysed by dethiobiotin synthetase: bioD.
* Biotin => Biotinyl-5'-AMP. ATP + Biotin <=> Diphosphate + Biotinyl-5'-AMP (R01074, EC 6.3.4.15). Catalysed by BirA family transcriptional regulator, biotin operon repressor / biotin---[acetyl-CoA-carboxylase] ligase: birA (FD428_20430).
* Biotinyl-5'-AMP => Holo-[carboxylase]. Biotinyl-5'-AMP + Apo-[carboxylase] <=> AMP + Holo-[carboxylase] (R05145, EC 6.3.4.15). Catalysed by BirA family transcriptional regulator, biotin operon repressor / biotin---[acetyl-CoA-carboxylase] ligase: birA.

[Modules complete in this genome]
* Biotin biosynthesis, pimeloyl-ACP/CoA => biotin (M00123)
* Pimeloyl-ACP biosynthesis, BioC-BioH pathway, malonyl-ACP => pimeloyl-ACP (M00572)
